Lactobacillus paracasei subsp. paracasei Lpp49 (Tjmoutinho/Lactobacillus): Glycerophospholipid metabolism
Organism: Lacticaseibacillus paracasei subsp. paracasei Lpp49
10 reactions and 9 genes.
The model file names no subsystems; reactions are grouped by the subsystem or pathway that their identifiers have in BiGG, VMH, KEGG or MetaCyc, so a group may be only a fragment of its pathway.

1. sn-Glycero-3-phosphocholine glycerophosphohydrolase, EC 3.1.4.2, 3.1.4.46
   H2O + Glycerophosphocholine → H+ + Glycerol-3-phosphate + Choline  (cytosol)
   Genes: 1256213_._3_._peg_._1358 or 1256213_._3_._peg_._545 or 1256213_._3_._peg_._738

2. sn-Glycerol-3-phosphate:NADP+ 2-oxidoreductase, EC 1.1.1.94
   NADP + Glycerol-3-phosphate ⇌ NADPH + H+ + Glycerone-phosphate  (cytosol)
   Genes: 1256213_._3_._peg_._261 or 1256213_._3_._peg_._261

3. sn-Glycerol-3-phosphate:NAD+ 2-oxidoreductase, EC 1.1.1.8, 1.1.1.94
   NAD + Glycerol-3-phosphate ⇌ NADH + H+ + Glycerone-phosphate  (cytosol)
   Genes: 1256213_._3_._peg_._261 or 1256213_._3_._peg_._261

4. Acyl-CoA:glycerone-phosphate O-acyltransferase, EC 2.3.1.42
   Glycerone-phosphate + Acyl-CoA ⇌ CoA + Acylglycerone phosphate  (cytosol)
   Genes: 1256213_._3_._peg_._642

5. sn-Glycerol-3-phosphate:(acceptor) 2-oxidoreductase, EC 1.1.5.3, 1.1.99.5
   FAD + H+ + Glycerol-3-phosphate ⇌ Glycerone-phosphate + FADH2  (cytosol)
   Genes: 1256213_._3_._peg_._1780

6. CTP:sn-glycerol-3-phosphate cytidylyltransferase, EC 2.7.7.39
   CTP + Glycerol-3-phosphate → PPi + CDPglycerol  (cytosol)

7. ATP:choline phosphotransferase, EC 2.7.1.32
   ATP + Choline ⇌ ADP + H+ + Phosphocholine  (cytosol)
   Genes: 1256213_._3_._peg_._1838

8. CTP:ethanolamine-phosphate cytidylyltransferase, EC 2.7.7.14
   CTP + Phosphoethanolamine ⇌ PPi + CDPethanolamine  (cytosol)
   Genes: 1256213_._3_._peg_._498

9. sn-Glycero-3-phosphoethanolamine glycerophosphohydrolase, EC 3.1.4.2, 3.1.4.46
   H2O + Glycerophosphoethanolamine → H+ + Glycerol-3-phosphate + Aminoethanol  (cytosol)
   Genes: 1256213_._3_._peg_._1358 or 1256213_._3_._peg_._545 or 1256213_._3_._peg_._738

10. ethanolamine ammonia-lyase (acetaldehyde-forming), EC 4.3.1.7
   Aminoethanol → NH3 + Acetaldehyde  (cytosol)
   Genes: 1256213_._3_._peg_._1867